Reactions with no subsystem in Escherichia coli str. K-12 substr. MG1655
Subsystem of ReBMGlu (HelgeMonsson/MasterThesis), a genome-scale metabolic model of Escherichia coli str. K-12 substr. MG1655. It holds 15 reactions and 14 genes.

- Protein disulfide isomerase II (oxidized) + 2 Reduced glutathione → Protein disulfide isomerase II (reduced) + Oxidized glutathione in the periplasm. DsbC:glutathione thiotransferase, encoded by dsbC.
- Fused thiol:disulfide interchange protein (oxidized) + Reduced thioredoxin → Fused thiol:disulfide interchange protein (reduced) + Oxidized thioredoxin in the cytosol. DsbD reductase, encoded by (trxC and dsbD) or (trxA and dsbD).
- Periplasmic disulfide isomerase/thiol-disulphide oxidase (oxidized) + 2 Reduced glutathione → Periplasmic disulfide isomerase/thiol-disulphide oxidase (reduced) + Oxidized glutathione in the periplasm. DsbG:glutathione thiotransferase, encoded by dsbG.
- Glutaredoxin (oxidized) + 2 Reduced glutathione → Glutaredoxin (reduced) + Oxidized glutathione in the cytosol. Glutaredoxin reductase (EC 1.8.4.2), encoded by grxB or grxC or grxD or grxA.
- Hydrogen peroxide + H+ + NADH → 2 H2O + NAD+ in the cytosol. NADH peroxidase (EC 1.11.1.1), encoded by ahpF and ahpC.
- H2O + Phosphonate → Hydrogen + Phosphate in the periplasm. Phosphonate hydrogenase (periplasm), encoded by phoA.
- 2 H+ + 2 Superoxide anion → Hydrogen peroxide + O2 in the periplasm. Superoxide dismutase (EC 1.15.1.1), encoded by sodC.
- S-Adenosyl-L-methionine + Tellurite → S-Adenosyl-L-homocysteine + Methanetelluronate in the cytosol. Tellurite methyltransferase, encoded by tehB.
- → BM_RNA + BM_DNA + BM_Protein + BM_Lipid + BM_CellWall + BM_Cofactor + BM_Inorganic in the cytosol. ForFixingMetaboliteIssue, no gene assigned. Closed in the default model.
- 0.131966 BM_RNA + 0.0322857 BM_DNA + 0.726218 BM_Protein + 0.0882054 BM_Lipid + 0.0621491 BM_CellWall + 0.00345248 BM_Cofactor + 0.00982506 BM_Inorganic + 75.3772 ATP + 70.0288 H2O → 75.3772 ADP + 75.3772 H+ + 75.3732 Phosphate in the cytosol. New Biomass Reaction Rebuilt, no gene assigned.
- 0.809982 ATP + 0.617938 CTP + 0.995565 GTP + 0.666981 UTP → 3.09047 Diphosphate + BM_RNA in the cytosol. Sum of RNA components of biomass going into the biomass reaction, no gene assigned.
- 0.798848 DATP + 0.824829 DCTP + 0.824829 DGTP + 0.798848 DTTP → 3.24736 Diphosphate + BM_DNA in the cytosol. Sum of DNA components of biomass going into the biomass reaction, no gene assigned.
- 0.760182 L-Alanine + 0.437727 L-Arginine + 0.356725 L-Asparagine + 0.356725 L-Aspartate + 0.135525 L-Cysteine + 0.389437 L-Glutamine + 0.389437 L-Glutamate + 0.906612 Glycine + 0.140198 L-Histidine + 0.429939 L-Isoleucine + 0.666718 L-Leucine + 0.507826 L-Lysine + 0.227432 L-Methionine + 0.274164 L-Phenylalanine + 0.327128 L-Proline + 0.31934 L-Serine + 0.375418 L-Threonine + 0.084119 L-Tryptophan + 0.204065 L-Tyrosine + 0.626216 L-Valine → BM_Protein in the cytosol. Sum of Protein components of biomass going into the biomass reaction, no gene assigned.
- 0.0645912 10-Formyltetrahydrofolate + 0.00753081 [2Fe-2S] iron-sulfur cluster + 0.0645912 2-Octaprenyl-6-hydroxyphenol + 0.0753081 [4Fe-4S] iron-sulfur cluster + 0.0645912 S-Adenosyl-L-methionine + 0.000579293 Biotin + 0.166836 CoA + 0.0645912 FAD + 0.0645912 5,10-Methylenetetrahydrofolate + 0.530343 NAD+ + 0.129472 NADP+ + 0.0645912 Protoheme + 0.0645912 Pyridoxal 5'-phosphate + 0.0645912 Riboflavin + 0.0645912 Siroheme + 0.0283854 Succinyl-CoA + 0.0645912 5,6,7,8-Tetrahydrofolate + 0.0645912 Thiamine diphosphate → BM_Cofactor in the cytosol. Sum of Cofactor components of biomass going into the biomass reaction, no gene assigned.
- 0.529768 Calcium + 0.529768 Chloride + 0.00254451 Co2+ + 0.0721624 Copper + 0.683456 Fe2+ + 0.794702 Fe3+ + 19.8668 Potassium + 0.882946 Magnesium + 0.0703303 Manganese + 0.000712464 Molybdate + 1.32447 Ammonium + 0.0328751 Nickel + 0.441524 Sulfate + 0.0347072 Zinc → BM_Inorganic in the cytosol. Sum of Inorganic components of biomass going into the biomass reaction, no gene assigned.

Genes: dsbC, trxC, dsbD, trxA, dsbG, grxB, grxC, grxD, grxA, ahpF, ahpC, phoA, sodC, tehB